EMBL GEMs Staphylococcus lugdunensis HKU09 01: Tyrosine metabolism
Organism: Staphylococcus lugdunensis HKU09 01
4 reactions and 2 genes.
The model file names no subsystems; reactions are grouped by the subsystem or pathway that their identifiers have in BiGG, VMH, KEGG or MetaCyc, so a group may be only a fragment of its pathway.

1. 4 carboxy 2 hydroxymuconate 6 semialdehyde dehydrogenase (4C2HM6SADH), EC 1.2.1.60
   H2O + NAD+ + 2-Hydroxy-5-carboxymethylmuconate-Semialdehyde → 2 H+ + NADH + 5-Carboxymethyl-2-hydroxymuconate  (cytosol)

2. 5 carboxymethyl 2 hydroxymuconate delta isomerase (5CM2HMUDI), EC 5.3.3.10
   5-Carboxymethyl-2-hydroxymuconate → 5-Carboxy-2-oxohept-3-enedioate  (cytosol)

3. 2-hydroxyhepta-2,4-diene-1,7-dioate isomerase (HHDDI)
   2-Hydroxyhepta-2-4-dienedioate ⇌ 2-Oxohept-3-ene-1,7-dioate  (cytosol)
   Genes: AL499_RS03785 [WP_002459533_1]

4. 2-oxo-hept-3-ene-1,7-dioate hydratase (OHEDH), EC 4.2.1.-
   H2O + 2-Oxohept-3-ene-1,7-dioate → 2,4-Dihydroxyhept-2-enedioate  (cytosol)
   Genes: WP_002479247.1